One subsystem of KBase model GCF_000021725.1, a genome-scale metabolic model of Nautilia profundicola AmH: 8 reactions and 7 genes.
The model file names no subsystems; reactions are grouped by the subsystem or pathway that their identifiers have in BiGG, VMH, KEGG or MetaCyc, so a group may be only a fragment of its pathway.

1. (S)-malate:NAD+ oxidoreductase, EC 1.1.1.299, 1.1.1.37
   NAD + L-Malate ⇌ NADH + Oxaloacetate + H+  (cytosol)
   Genes: NAMH_RS06085

2. (S)-malate hydro-lyase (fumarate-forming), EC 4.2.1.2
   L-Malate ⇌ H2O + Fumarate  (cytosol)
   Genes: NAMH_RS06075 and NAMH_RS06080

3. Isocitrate:NADP+ oxidoreductase (decarboxylating), EC 1.1.1.42
   NADP + Isocitrate ⇌ NADPH + H+ + Oxalosuccinate  (cytosol)
   Genes: NAMH_RS06090

4. oxalosuccinate carboxy-lyase (2-oxoglutarate-forming), EC 1.1.1.42, 4.1.1.-
   H+ + Oxalosuccinate → CO2 + 2-Oxoglutarate  (cytosol)
   Genes: NAMH_RS06090

5. isocitrate hydro-lyase (cis-aconitate-forming), EC 4.2.1.3
   Isocitrate ⇌ H2O + cis-Aconitate  (cytosol)
   Genes: NAMH_RS07830

6. citrate hydro-lyase (cis-aconitate-forming), EC 4.2.1.3, 4.2.1.4
   Citrate ⇌ H2O + cis-Aconitate  (cytosol)
   Genes: NAMH_RS07830

7. Succinate:CoA ligase (ADP-forming), EC 6.2.1.5
   ATP + CoA + Succinate ⇌ ADP + Phosphate + Succinyl-CoA  (cytosol)
   Genes: NAMH_RS06070 and NAMH_RS06065

8. Succinate:CoA ligase (GDP-forming), EC 6.2.1.4
   Phosphate + GDP + Succinyl-CoA → CoA + Succinate + GTP  (cytosol)

Genes: NAMH_RS06090, NAMH_RS06085, NAMH_RS06070, NAMH_RS06065, NAMH_RS06075, NAMH_RS06080, NAMH_RS07830

Subsystem: Citrate cycle (TCA cycle)